Core_model_1_0_0_alpha (Subasree514/Flux_Simulations): valinebiosynthesis
Organism: an organism or community that the file does not name
3 reactions.

1. ACETOLACTSYN-RXN:Acetolactate synthase, EC 2.2.1.6
   H+ + 2 Pyruvate -> 2-ACETO-LACTATE + CARBON-DIOXIDE  (plastid)

2. ACETOLACTREDUCTOISOM-RXN:Ketol-acid reductoisomerase, EC 1.1.1.86
   2-ACETO-LACTATE + H+ + NADPH -> NADP + DIOH_ISOVALERATE  (plastid)

3. DIHYDROXYISOVALDEHYDRAT-RXN:Dihydroxy-acid dehydratase, EC 4.2.1.9
   DIOH_ISOVALERATE -> 2-KETO-ISOVALERATE + H2O  (plastid)